Cardiolipin Biosynthesis CL(14:1(9Z)/15:1(9Z)/15:1(9Z)/24:0) (SMP0010075, PW010933)

Organism: Saccharomyces cerevisiae
Category: Metabolite Pathway / Metabolic

Description
The biosynthesis of cardiolipin (CL) begins in the endoplasmic reticulum. Glycerone phosphate interacts with an NADPH resulting in the release of NADP and glycerol 3-phosphate. Glycerol 3-phosphate reacts with glycerol-3-phosphate O-acyltransferase resulting in the release of 1-acyl-sn-glycerol 3-phosphate (lysophosphatidic acid or LysoPA). The resulting compound reacts with an acyl-CoA via lysophosphatidate acyltransferase, resulting in the release of a phosphatidic acid (PA or 1,2-diacyl-sn-glycerol 3-phosphate). Phosphatidic acid is transported to the mitochondrial outer membrane. Once in, it gets transported into the mitochondrial inner membrane. The phosphatidic acid reacts with cytidine triphosphate through a phosphatidate cytidyltransferase resulting in the release of a CDP-diacylglycerol (CDP-DG). The resulting compound reacts with a glycerol 3-phosphate through a CDP-diacylglycerol-glycerol-3-phosphate 3-phosphatidyltransferase resulting in the release of cytidine monophosphate and phosphatidylglycerophosphate (PGP). PGP reacts with phosphatidylglycerophosphatase GEP4 resulting in the release of phosphatidylglycerol (PG). PG reacts with a CDP-DG through a cardiolipin synthase resulting in the release of CL and cytidine monophosphate. Cardiolipin remodelling begins with the removal of an acyl chain to form 1-monolysocardiolipin (1-MLCL) via the lipase Cld1p. This is followed by the enzyme Taz1p transferring an acyl chain from a phospholipid (e.g. phosphatidylcholine) to reform cardiolipin.

Steps
1. Hydrogen Ion + Glycerone phosphate + NADPH => NADP + Glycerol 3-phosphate
2. (2E)-Hexadecenoyl-CoA + Glycerol 3-phosphate => Coenzyme A + 1-palmitoylglycerol 3-phosphate; catalyst: Glycerol-3-phosphate O-acyltransferase (GPT2, SCT1)
3. Palmityl-CoA + 1-palmitoylglycerol 3-phosphate => Coenzyme A + PA(14:1(9Z)/15:1(9Z)); catalyst: oleoyl-CoA: lysophosphatidate acyltransferase (LOA1, ALE1, TGL4, SLC1, TGL5)
4. Transport: PA(14:1(9Z)/15:1(9Z)) [Mitochondrial Outer Membrane] => PA(14:1(9Z)/15:1(9Z)) [Inner Membrane]; transporter: Ups1/Mdm35p heterodimer (UPS1, MDM35)
5. Transport: PA(14:1(9Z)/15:1(9Z)) [Endoplasmic Reticulum] => PA(14:1(9Z)/15:1(9Z)) [Mitochondrial Outer Membrane]; transporter: ERMES COMPLEX (MMM1, MDM12, MDM10, MDM34)
6. Cytidine triphosphate + PA(14:1(9Z)/15:1(9Z)) + Hydrogen Ion => Pyrophosphate + CDP-DG(14:1(9Z)/15:1(9Z)); catalyst: Phosphatidate cytidylyltransferase (CDS1, TAM41); EC 2.7.7.41
7. Glycerol 3-phosphate + CDP-DG(14:1(9Z)/15:1(9Z)) => Cytidine monophosphate + PGP(16:0/16:0) + Hydrogen Ion; catalyst: CDP-diacylglycerol--glycerol-3-phosphate 3-phosphatidyltransferase (PGS1); EC 2.7.8.5
8. Water + PGP(16:0/16:0) => PG(16:0/16:0) + Phosphate; catalyst: Phosphatidylglycerophosphatase GEP4, mitochondrial (GEP4); EC 3.1.3.27
9. PG(16:0/16:0) + CDP-DG(15:1(9Z)/24:0) => Cytidine monophosphate + Hydrogen Ion + CL(14:1(9Z)/15:1(9Z)/15:1(9Z)/24:0); catalyst: Cardiolipin synthase (CMP-forming) (CRD1); EC 2.7.8.41
10. CL(14:1(9Z)/15:1(9Z)/15:1(9Z)/24:0) => CL(14:1(9Z)/15:1(9Z)/15:1(9Z)/24:0) (the change is not specified)
11. CL(14:1(9Z)/15:1(9Z)/15:1(9Z)/24:0) => 1-MLCL(0:0/16:0/16:0/16:0); catalyst: lipase Cldp1 (CENPK1137D_3078)
12. 1-MLCL(0:0/16:0/16:0/16:0) => 2-MLCL(16:0/16:0/16:0/0:0)
13. 2-MLCL(16:0/16:0/16:0/0:0) => 2-MLCL(16:0/16:0/16:0/0:0) (the change is not specified)
14. 2-MLCL(16:0/16:0/16:0/0:0) => CL(14:1(9Z)/15:1(9Z)/15:1(9Z)/24:0); catalyst: transacylase Taz1p (CENPK1137D_1833)

Proteins
Glycerol-3-phosphate O-acyltransferase 2 (GPT2, P36148); Glycerol-3-phosphate O-acyltransferase 1 (SCT1, P32784); acyl-CoA:lyso-phospholipid acyltransferase (ALE1, Q08548); Probable 1-acyl-sn-glycerol-3-phosphate acyltransferase (SLC1, P33333); Lipase 4 (TGL4, P36165); Lysophosphatidic acid:oleoyl-CoA acyltransferase 1 (LOA1, Q06508); Lipase 5 (TGL5, Q12043); CDP-diacylglycerol--glycerol-3-phosphate 3-phosphatidyltransferase (PGS1, P25578); Phosphatidate cytidylyltransferase, mitochondrial (TAM41, P53230); Phosphatidylglycerophosphatase GEP4, mitochondrial (GEP4, P38812); Protein UPS1, mitochondrial (UPS1, Q05776); Mitochondrial distribution and morphology protein 34 (MDM34, P53083); Phosphatidate cytidylyltransferase (CDS1, P38221); Mitochondrial distribution and morphology protein 35 (MDM35, O60200); Maintenance of mitochondrial morphology protein 1 (MMM1, P41800); Mitochondrial distribution and morphology protein 10 (MDM10, P18409); Mitochondrial distribution and morphology protein 12 (MDM12, Q92328); Cardiolipin synthase (CMP-forming) (CRD1, Q07560); lipase Cldp1 (CENPK1137D_3078, N1P9W4); transacylase Taz1p (CENPK1137D_1833, N1NWI7)

Metabolites
(2E)-Hexadecenoyl-CoA; 1-MLCL(0:0/16:0/16:0/16:0); 1-palmitoylglycerol 3-phosphate; 2-MLCL(16:0/16:0/16:0/0:0); CDP-DG(14:1(9Z)/15:1(9Z)); CDP-DG(15:1(9Z)/24:0); CL(14:1(9Z)/15:1(9Z)/15:1(9Z)/24:0); Coenzyme A; Cytidine monophosphate; Cytidine triphosphate; Glycerol 3-phosphate; Glycerone phosphate; Hydrogen Ion; NADP; NADPH; PA(14:1(9Z)/15:1(9Z)); PG(16:0/16:0); PGP(16:0/16:0); Palmityl-CoA; Phosphate; Pyrophosphate; Water

References
PMID 8196651, PMID 7961476, PMID 15210723, PMID 7476212, PMID 8789261, PMID 9169874, PMID 11544256, PMID 8196765, PMID 24374639, PMID 7608137, PMID 1332308, PMID 8972579, PMID 8203164